One subsystem of 434924.5 (emmamglass/PATHGENN), a genome-scale metabolic model of Coxiella burnetii CbuK_Q154: 3 reactions and 3 genes.
The model file names no subsystems; reactions are grouped by the subsystem or pathway that their identifiers have in BiGG, VMH, KEGG or MetaCyc, so a group may be only a fragment of its pathway.
Identifiers like asip:AQUSIP_11870 are KEGG genes, often of other species, which seem to stand in for this genome's matching genes.

1. Acyl-Coa Oxidase, EC 1.3.3.6
   Myristoyl-CoA + O2 -> H2O2 + (2E)-Tetradecenoyl-CoA  (cytosol)
   Genes: asip:AQUSIP_11870 or cbu:CBU_0573

2. Acyl-Coa Oxidase, EC 1.3.3.6
   O2 + Palmitoyl-CoA -> H2O2 + (2E)-Hexadecenoyl-CoA  (cytosol)
   Genes: asip:AQUSIP_11870 or cbu:CBU_0573

3. Acyl-Coa Oxidase, EC 1.3.3.6
   Hexanoyl-CoA + O2 -> H2O2 + (2E)-Hexenoyl-CoA  (cytosol)
   Genes: asip:AQUSIP_11870 or cbu:CBU_0573 or ctc:CTC_01387

Genes: asip:AQUSIP_11870, cbu:CBU_0573, ctc:CTC_01387

Subsystem: fatty acid beta-oxidation II (peroxisome)